A KEGG organism pathway
Organism: Pseudomonas sp. KU43P (Prokaryotes > Bacteria > other Gammaproteobacteria > Pseudomonas)
Genes are placed on KEGG's reference pathway by orthology. The organism may not use every step.
Only part of this genome's gene assignments is listed here.

## Reaction sequence 1 (genes listed for only part of it)
1) Acetyl-CoA => Pyruvate. Reaction R01196 or R10866.
2) Pyruvate => Phosphoenolpyruvate. ATP + Pyruvate + H2O <=> AMP + Phosphoenolpyruvate + Orthophosphate (R00199, EC 2.7.9.2). Catalysed by pyruvate, water dikinase: ppsA (KU43P_37690).
3) Phosphoenolpyruvate => Oxaloacetate. Orthophosphate + Oxaloacetate <=> H2O + Phosphoenolpyruvate + CO2 (R00345, EC 4.1.1.31). Catalysed by phosphoenolpyruvate carboxylase: ppc (KU43P_11220).
* Alternative to steps 2-3: Pyruvate => Oxaloacetate. ATP + Pyruvate + HCO3- <=> ADP + Orthophosphate + Oxaloacetate (R00344, EC 6.4.1.1). Catalysed by pyruvate carboxylase subunit B: oadA (KU43P_52260).
4) Oxaloacetate => (S)-Malate. (S)-Malate + NAD+ <=> Oxaloacetate + NADH + H+ (R00342, EC 1.1.1.37). Catalysed by malate dehydrogenase: mdh (KU43P_23060).
5) (S)-Malate <=> Fumarate. (S)-Malate <=> Fumarate + H2O (R01082, EC 4.2.1.2). Catalysed by fumarate hydratase, class II: fumC-2 (KU43P_09760), fumC (KU43P_39860).
6) Fumarate <=> Succinate. Quinone + Succinate <=> Hydroquinone + Fumarate (R02164, EC 1.3.5.1). Catalysed by succinate dehydrogenase flavoprotein subunit: sdhA (KU43P_17350); succinate dehydrogenase iron-sulfur subunit: sdhB (KU43P_17360); succinate dehydrogenase cytochrome b subunit: sdhC (KU43P_17330).
7) Succinate => Succinyl-CoA. ATP + Succinate + CoA <=> ADP + Orthophosphate + Succinyl-CoA (R00405, EC 6.2.1.5). Catalysed by succinyl-CoA synthetase alpha subunit: sucD (KU43P_17410); succinyl-CoA synthetase beta subunit: sucC (KU43P_17400).
8) Succinyl-CoA => 2-Oxoglutarate. Reaction R01197.
9) 2-Oxoglutarate => Isocitrate. Reaction R00267.
10) Isocitrate => cis-Aconitate. Isocitrate <=> cis-Aconitate + H2O (R01900, EC 4.2.1.3). Catalysed by aconitate hydratase 2 / 2-methylisocitrate dehydratase: acnB (KU43P_35920); aconitate hydratase A / 2-methylisocitrate dehydratase: acnA (KU43P_37400).
11) cis-Aconitate => Citrate. Citrate <=> cis-Aconitate + H2O (R01325, EC 4.2.1.3). Catalysed by aconitate hydratase 2 / 2-methylisocitrate dehydratase: acnB; aconitate hydratase A / 2-methylisocitrate dehydratase: acnA.
12) Citrate => (3S)-Citryl-CoA. Reaction R01322.
13) (3S)-Citryl-CoA => Oxaloacetate + Acetyl-CoA. Reaction R00354.

## Further reactions
* Acetyl-CoA => Malonyl-CoA. ATP + Acetyl-CoA + HCO3- <=> ADP + Orthophosphate + Malonyl-CoA (R00742, EC 6.4.1.2). Catalysed by acetyl-CoA carboxylase, biotin carboxylase subunit: accC (KU43P_05990); acetyl-CoA carboxylase carboxyl transferase subunit beta: accD (KU43P_38170).
* Acetoacetyl-CoA => Acetyl-CoA. 2 Acetyl-CoA <=> CoA + Acetoacetyl-CoA (R00238, EC 2.3.1.9). Catalysed by acetyl-CoA C-acetyltransferase: KU43P_06230.
* 10-Formyltetrahydrofolate => 5,10-Methenyltetrahydrofolate. 5,10-Methenyltetrahydrofolate + H2O <=> 10-Formyltetrahydrofolate + H+ (R01655, EC 3.5.4.9). Catalysed by methylenetetrahydrofolate dehydrogenase (NADP+) / methenyltetrahydrofolate cyclohydrolase: folD1 (KU43P_36320).
* 5,10-Methenyltetrahydrofolate => 5,10-Methylenetetrahydrofolate. 5,10-Methylenetetrahydrofolate + NADP+ <=> 5,10-Methenyltetrahydrofolate + NADPH (R01220, EC 1.5.1.5). Catalysed by methylenetetrahydrofolate dehydrogenase (NADP+) / methenyltetrahydrofolate cyclohydrolase: folD1.
* 5,10-Methylenetetrahydrofolate => 5-Methyltetrahydrofolate. 5-Methyltetrahydrofolate + NAD+ <=> 5,10-Methylenetetrahydrofolate + NADH + H+ (R07168, EC 1.5.1.54). Catalysed by methylenetetrahydrofolate reductase (NADH): KU43P_04300, met13 (KU43P_45400).
* Acetyl-CoA <=> Acetyl phosphate. Acetyl-CoA + Orthophosphate <=> CoA + Acetyl phosphate (R00230, EC 2.3.1.8). Catalysed by phosphate acetyltransferase: pta (KU43P_08320).
* Acetate => Acetyl-CoA. ATP + Acetate + CoA <=> AMP + Diphosphate + Acetyl-CoA (R00235, EC 6.2.1.1). Catalysed by acetyl-CoA synthetase: acsA_1 (KU43P_14850), KU43P_17990, acsA_2 (KU43P_29670), acsA2 (KU43P_46180).

Name of this pathway: Carbon fixation pathways in prokaryotes - Pseudomonas sp. KU43P
KEGG pathway pskp00720
Class: Metabolism > Energy metabolism
